Alternate Carbon and Nitrogen source, Nucleotide Metabolism in an organism or community that the file does not name
Subsystem of 4359 (SBRG/Pseudomonas_putida_GEMs), a genome-scale metabolic model of an organism or community that the file does not name. It holds 3 reactions and 3 genes.
The model file names no subsystems; reactions are grouped by the subsystem or pathway that their identifiers have in BiGG, VMH, KEGG or MetaCyc, so a group may be only a fragment of its pathway.

reaction | equation | compartment | EC | gene rule | PMID
BUP: beta ureidopropionase | 3-Ureidoisobutyrate + H2O + 2 H+ => L-3-Amino-isobutanoate + CO2 + Ammonium | cytosol | 3.5.1.6 | PP_4034 | -
OHCUDC2: 2 oxo 4 hydroxy 4 carboxy 5 ureidoimidazoline decarboxylase alltn R producing | 5-Hydroxy-2-oxo-4-ureido-2,5-dihydro-1H-imidazole-5-carboxylate + H+ => Allantoin + CO2 | cytosol | - | PP_s0001 | -
ALLTNRA: allantoin racemase | Allantoin (alltn__R_c) <=> Allantoin (alltn_c) | cytosol | 5.1.99.3 | PP_4310 | -

Genes: PP_4310, PP_4034, PP_s0001